1736318.0 (lanl/friendlyNets): Fatty acid biosynthesis
Organism: Pseudorhodoferax sp. Leaf274
32 reactions and 59 genes.
The model file names no subsystems; reactions are grouped by the subsystem or pathway that their identifiers have in BiGG, VMH, KEGG or MetaCyc, so a group may be only a fragment of its pathway.

- (R)-3-Hydroxyoctanoyl-[acyl-carrier protein] ⇌ (2E)-Octenoyl-[acp] + H2O in the cytosol. (3R)-3-Hydroxybutanoyl-[acyl-carrier-protein] hydro-lyase (EC 2.3.1.85, 2.3.1.86, 4.2.1.58), encoded by WP_056900386.1 or WP_056899551.1.
- NADH + H+ + (2E)-Octenoyl-[acp] → NAD + Octanoyl-ACP in the cytosol. Octanoyl-[acyl-carrier protein]:malonyl-CoA C-acyltransferase(decarboxylating, oxoacyl- and enoyl-reducing) (EC 1.3.1.9, 2.3.1.86), encoded by WP_056900400.1 or WP_056901895.1.
- Octanoyl-ACP + Malonyl-acyl-carrierprotein- → CO2 + 3-oxodecanoyl-acp + ACP in the cytosol. Octanoyl-[acyl-carrier protein]:malonyl-[acyl-carrier-protein] C-acyltransferase (decarboxylating) (EC 2.3.1.179, 2.3.1.180, 2.3.1.41), encoded by WP_056901067.1 or WP_056902974.1 or WP_056900385.1 or WP_056901063.1 or WP_056901064.1.
- (R)-3-Hydroxydecanoyl-[acyl-carrier protein] + NADP ⇌ 3-oxodecanoyl-acp + NADPH + H+ in the cytosol. (3R)-3-Hydroxydecanoyl-[acyl-carrier-protein]:NADP+ oxidoreductase (EC 1.1.1.100, 2.3.1.85, 2.3.1.86), encoded by WP_056899112.1 or WP_082525058.1 or WP_255358209.1 or WP_056900401.1 or WP_056897295.1 or WP_056902975.1.
- hexadecanoyl-acp + CoA + H+ ⇌ Palmitoyl-CoA + ACP in the cytosol. [Acyl-carrier-protein] acetyltransferase, encoded by WP_056902976.1 or WP_056897693.1.
- H+ + Malonyl-CoA + ACP ⇌ CoA + Malonyl-acyl-carrierprotein- in the cytosol. Malonyl-CoA:[acyl-carrier-protein] S-malonyltransferase (EC 2.3.1.39, 2.3.1.85, 2.3.1.86), encoded by WP_056901057.1 or WP_056672556.1 or WP_056902976.1 or WP_056897693.1.
- Butyryl-ACP + Malonyl-acyl-carrierprotein- → 3-Oxohexanoyl-[acp] + CO2 + ACP in the cytosol. butyryl-[acyl-carrier protein]:malonyl-[acyl-carrier-protein] C-acyltransferase (decarboxylating) (EC 2.3.1.179, 2.3.1.180, 2.3.1.41), encoded by WP_056901067.1 or WP_056902974.1 or WP_056900385.1 or WP_056901063.1 or WP_056901064.1.
- D-3-Hydroxyhexanoyl-[acp] + NADP ⇌ NADPH + 3-Oxohexanoyl-[acp] in the cytosol. (3R)-3-Hydroxyhexanoyl-[acyl-carrier-protein]:NADP+ oxidoreductase (EC 1.1.1.100, 2.3.1.85, 2.3.1.86), encoded by WP_056899112.1 or WP_082525058.1 or WP_255358209.1 or WP_056900401.1 or WP_056897295.1 or WP_056902975.1.
- Acetyl-CoA + ACP ⇌ CoA + Acetyl-ACP in the cytosol. acetyl-CoA:[acyl-carrier-protein] S-acetyltransferase (EC 2.3.1.179, 2.3.1.180, 2.3.1.38), encoded by WP_056901057.1 or WP_056672556.1.
- Acetyl-ACP + Malonyl-acyl-carrierprotein- → CO2 + Acetoacetyl-ACP + ACP in the cytosol. Acyl-[acyl-carrier-protein]:malonyl-[acyl-carrier-protein] C-acyltransferase (decarboxylating) (EC 2.3.1.179, 2.3.1.180, 2.3.1.41), encoded by WP_056901067.1 or WP_056902974.1 or WP_056900385.1 or WP_056901063.1 or WP_056901064.1.
- NADP + (R)-3-Hydroxybutanoyl-[acyl-carrier protein] ⇌ NADPH + Acetoacetyl-ACP in the cytosol. (3R)-3-Hydroxybutanoyl-[acyl-carrier protein]:NADP+ oxidoreductase (EC 1.1.1.100, 2.3.1.85, 2.3.1.86), encoded by WP_056899112.1 or WP_082525058.1 or WP_255358209.1 or WP_056900401.1 or WP_056897295.1 or WP_056902975.1.
- Hexanoyl-ACP + H+ + Malonyl-acyl-carrierprotein- → 3-oxooctanoyl-acp + CO2 + ACP in the cytosol. hexanoyl-[acyl-carrier protein]:malonyl-[acyl-carrier-protein] C-acyltransferase (decarboxylating) (EC 2.3.1.179, 2.3.1.180, 2.3.1.41), encoded by WP_056901067.1 or WP_056902974.1 or WP_056900385.1 or WP_056901063.1 or WP_056901064.1.
- NADP + (R)-3-Hydroxyoctanoyl-[acyl-carrier protein] ⇌ NADPH + H+ + 3-oxooctanoyl-acp in the cytosol. (3R)-3-Hydroxyoctanoyl-[acyl-carrier-protein]:NADP+ oxidoreductase (EC 1.1.1.100, 2.3.1.85, 2.3.1.86), encoded by WP_056899112.1 or WP_082525058.1 or WP_255358209.1 or WP_056900401.1 or WP_056897295.1 or WP_056902975.1.
- Acetyl-CoA + Malonyl-acyl-carrierprotein- → Acetoacetyl-ACP + CoA + CO2 in the cytosol. FabH (EC 2.3.1.180), encoded by WP_056902977.1.
- Decanoyl-ACP + Malonyl-acyl-carrierprotein- → 3-oxododecanoyl-acp + CO2 + ACP in the cytosol. Decanoyl-[acyl-carrier protein]:malonyl-[acyl-carrier-protein] C-acyltransferase (decarboxylating) (EC 2.3.1.179, 2.3.1.180, 2.3.1.41), encoded by WP_056901067.1 or WP_056902974.1 or WP_056900385.1 or WP_056901063.1 or WP_056901064.1.
- D-3-Hydroxydodecanoyl-[acp] + NADP ⇌ NADPH + 3-oxododecanoyl-acp in the cytosol. (3R)-3-Hydroxydodecanoyl-[acyl-carrier-protein]:NADP+ oxidoreductase (EC 1.1.1.100, 2.3.1.85, 2.3.1.86), encoded by WP_056899112.1 or WP_082525058.1 or WP_255358209.1 or WP_056900401.1 or WP_056897295.1 or WP_056902975.1.
- Dodecanoyl-ACP + Malonyl-acyl-carrierprotein- → 3-oxotetradecanoyl-acp + CO2 + ACP in the cytosol. dodecanoyl-[acyl-carrier-protein]:malonyl-[acyl-carrier-protein] C-acyltransferase (decarboxylating) (EC 2.3.1.179, 2.3.1.180, 2.3.1.41), encoded by WP_056901067.1 or WP_056902974.1 or WP_056900385.1 or WP_056901063.1 or WP_056901064.1.
- NADP + HMA ⇌ NADPH + 3-oxotetradecanoyl-acp in the cytosol. (3R)-3-Hydroxytetradecanoyl-[acyl-carrier-protein]:NADP+ oxidoreductase (EC 1.1.1.100, 2.3.1.85, 2.3.1.86), encoded by WP_056899112.1 or WP_082525058.1 or WP_255358209.1 or WP_056900401.1 or WP_056897295.1 or WP_056902975.1.
- Myristoyl-ACP + Malonyl-acyl-carrierprotein- → CO2 + 3-oxohexadecanoyl-acp + ACP in the cytosol. Tetradecanoyl-[acyl-carrier protein]:malonyl-[acyl-carrier-protein] C-acyltransferase (decarboxylating) (EC 2.3.1.179, 2.3.1.180, 2.3.1.41), encoded by WP_056901067.1 or WP_056902974.1 or WP_056900385.1 or WP_056901063.1 or WP_056901064.1.
- R-3-hydroxypalmitoyl-acyl-carrierprotein- + NADP ⇌ 3-oxohexadecanoyl-acp + NADPH in the cytosol. (3R)-3-Hydroxypalmitoyl-[acyl-carrier-protein]:NADP+ oxidoreductase (EC 1.1.1.100, 2.3.1.85, 2.3.1.86), encoded by WP_056899112.1 or WP_082525058.1 or WP_255358209.1 or WP_056900401.1 or WP_056897295.1 or WP_056902975.1.
- (R)-3-Hydroxybutanoyl-[acyl-carrier protein] ⇌ But-2-enoyl-[acyl-carrier protein] + H2O in the cytosol. (3R)-3-Hydroxybutanoyl-[acyl-carrier-protein] hydro-lyase (EC 4.2.1.58), encoded by WP_056900386.1 or WP_056899551.1.
- NADH + 2 H+ + But-2-enoyl-[acyl-carrier protein] → NAD + Butyryl-ACP in the cytosol. Butyryl-[acyl-carrier protein]:malonyl-CoA C-acyltransferase(decarboxylating, oxoacyl- and enoyl-reducing) (EC 1.3.1.9, 2.3.1.86), encoded by WP_056900400.1 or WP_056901895.1.
- (2E)-Decenoyl-[acp] + NADH + 2 H+ → NAD + Decanoyl-ACP in the cytosol. Decanoyl-[acyl-carrier protein]:malonyl-CoA C-acyltransferase(decarboxylating, oxoacyl- and enoyl-reducing) (EC 1.3.1.9, 2.3.1.86), encoded by WP_056900400.1 or WP_056901895.1.
- D-3-Hydroxyhexanoyl-[acp] ⇌ (2E)-Hexenoyl-[acp] + H2O in the cytosol. (3R)-3-Hydroxybutanoyl-[acyl-carrier-protein] hydro-lyase (EC 2.3.1.85, 2.3.1.86, 4.2.1.58), encoded by WP_056900386.1 or WP_056899551.1.
- NADH + H+ + (2E)-Hexenoyl-[acp] → NAD + Hexanoyl-ACP in the cytosol. Hexanoyl-[acyl-carrier protein]:malonyl-CoA C-acyltransferase(decarboxylating, oxoacyl- and enoyl-reducing) (EC 1.3.1.9, 2.3.1.86), encoded by WP_056900400.1 or WP_056901895.1.
- ATP + CoA + Palmitate → PPi + AMP + H+ + Palmitoyl-CoA in the cytosol. Palmitate:CoA ligase (AMP-forming) (EC 6.2.1.3), encoded by WP_235579339.1 or WP_056902300.1 or WP_056898807.1 or WP_056902180.1 or WP_056900630.1 or WP_056898642.1 or WP_056902858.1 or WP_056901341.1 or WP_056899513.1 or WP_056898978.1 or WP_056897733.1 or WP_056898121.1 or WP_200930536.1 or WP_056902207.1 or WP_056899428.1 or WP_056900696.1 or WP_156374591.1 or WP_056899200.1 or WP_056902290.1 or WP_056900499.1 or WP_056900643.1 or WP_056897648.1 or WP_056899361.1 or WP_056901226.1 or WP_056898452.1 or WP_162243771.1 or WP_056898865.1 or WP_056900391.1 or WP_056898566.1 or WP_056901909.1 or WP_056899115.1 or WP_056898817.1 or WP_056900577.1 or WP_082524875.1 or WP_056897514.1 or WP_056898970.1.
- D-3-Hydroxydodecanoyl-[acp] ⇌ H2O + (2E)-Dodecenoyl-[acp] in the cytosol. (3R)-3-Hydroxybutanoyl-[acyl-carrier-protein] hydro-lyase (EC 2.3.1.85, 2.3.1.86, 4.2.1.58), encoded by WP_056900386.1 or WP_056899551.1.
- (2E)-Dodecenoyl-[acp] + NADH + 2 H+ → Dodecanoyl-ACP + NAD in the cytosol. Dodecanoyl-[acyl-carrier protein]:malonyl-CoA C-acyltransferase(decarboxylating, oxoacyl- and enoyl-reducing) (EC 1.3.1.9, 2.3.1.86), encoded by WP_056900400.1 or WP_056901895.1.
- ATP + Acetyl-CoA + H2CO3 → ADP + Phosphate + H+ + Malonyl-CoA in the cytosol. Acetyl-CoA:carbon-dioxide ligase (ADP-forming) (EC 6.4.1.2), encoded by WP_056902951.1 or WP_235579218.1 or WP_056898492.1.
- (2E)-Tetradecenoyl-[acp] + NADH + 2 H+ → NAD + Myristoyl-ACP in the cytosol. Tetradecanoyl-[acyl-carrier protein]:malonyl-CoA C-acyltransferase(decarboxylating, oxoacyl- and enoyl-reducing) (EC 1.3.1.9, 2.3.1.86), encoded by WP_056900400.1 or WP_056901895.1.
- R-3-hydroxypalmitoyl-acyl-carrierprotein- ⇌ H2O + (2E)-Hexadecenoyl-[acp] in the cytosol. (3R)-3-Hydroxypalmitoyl-[acyl-carrier-protein] hydro-lyase (EC 2.3.1.85, 2.3.1.86, 4.2.1.61), encoded by WP_056900386.1 or WP_056899551.1.
- (2E)-Hexadecenoyl-[acp] + NADH + H+ → NAD + hexadecanoyl-acp in the cytosol. Hexadecanoyl-[acyl-carrier protein]:malonyl-CoA C-acyltransferase(decarboxylating, oxoacyl- and enoyl-reducing) (EC 1.3.1.9, 2.3.1.86), encoded by WP_056900400.1 or WP_056901895.1.